Reactions with no subsystem in Komagataella phaffii GS115 (part 8 of 9)
Subsystem of Model Exported from COBRA Toolbox (iAMB-RWTH-Aachen/Opol-GSMM), a genome-scale metabolic model of Komagataella phaffii GS115. It holds 1770 reactions and 1058 genes.

reaction | equation | compartment | EC | gene rule | PMID
r1468: acetyl-CoA C-acetyltransferase, mitochondrial | CoA + Acetoacetyl-CoA -> 2 Acetyl-CoA | peroxisome | 2.3.1.9 | - | -
r732: acetyl-CoA C-acyltransferase (decanoyl-CoA), peroxisomal | CoA + 3-Oxododecanoyl-CoA -> Acetyl-CoA + Decanoyl-CoA | peroxisome | 2.3.1.16 | PAS_chr2-2_0267 or PAS_chr2-1_0776 or PAS_chr1-3_0016 | -
r701: peroxisomal acyl-CoA thioesterase | H2O + Decanoyl-CoA -> CoA + H+ + Decanoate | peroxisome | - | PAS_chr2-1_0545 | -
r638: fatty-acid--CoA ligase (decanoate), peroxisomal | CoA + ATP + Decanoate -> Diphosphate + AMP + Decanoyl-CoA | peroxisome | 6.2.1.3 | PAS_chr4_0352 | -
r736: acyl-CoA oxidase (decanoyl-CoA), peroxisomal | Oxygen + Decanoyl-CoA -> H2O2 + trans-Dec-2-enoyl-CoA | peroxisome | 1.3.3.6 | PAS_chr1-4_0538 | -
r743: 3-hydroxyacyl-CoA dehydratase (3-hydroxydecanoyl-CoA), peroxisomal | (S)-3-Hydroxydecanoyl-CoA <-> H2O + trans-Dec-2-enoyl-CoA | peroxisome | 4.2.1.17 | PAS_chr2-1_0776 or PAS_chr4_0338 | -
r733: acetyl-CoA C-acetyltransferase (dodecanoyl), peroxisomal | CoA + 3-Oxotetradecanoyl-CoA -> Acetyl-CoA + Dodecanoyl-CoA | peroxisome | 2.3.1.16 | PAS_chr2-2_0267 or PAS_chr2-1_0776 or PAS_chr1-3_0016 | -
r702: peroxisomal acyl-CoA thioesterase | H2O + Dodecanoyl-CoA -> CoA + H+ + Dodecanoate | peroxisome | - | PAS_chr2-1_0545 | -
r639: fatty-acid--CoA ligase (dodecanoate), peroxisomal | CoA + ATP + Dodecanoate -> Diphosphate + AMP + Dodecanoyl-CoA | peroxisome | 6.2.1.3 | PAS_chr4_0352 | -
r737: acyl-CoA oxidase (dodecanoyl-CoA), peroxisomal | Oxygen + Dodecanoyl-CoA -> H2O2 + trans-Dodec-2-enoyl-CoA | peroxisome | 1.3.3.6 | PAS_chr1-4_0538 | -
r744: 3-hydroxyacyl-CoA dehydratase (3-hydroxydodecanoyl-CoA), peroxisomal | (S)-3-Hydroxydodecanoyl-CoA <-> H2O + trans-Dodec-2-enoyl-CoA | peroxisome | 4.2.1.17 | PAS_chr2-1_0776 or PAS_chr4_0338 | -
r734: acetyl-CoA acyltransferase (tetradecanoyl-CoA), peroxisomal | CoA + 3-Oxohexadecanoyl-CoA -> Acetyl-CoA + Tetradecanoyl-CoA | peroxisome | 2.3.1.16 | PAS_chr2-2_0267 or PAS_chr2-1_0776 or PAS_chr1-3_0016 | -
r703: peroxisomal acyl-CoA thioesterase | H2O + Tetradecanoyl-CoA -> CoA + H+ + tetradecanoate | peroxisome | - | PAS_chr2-1_0545 | -
r640: fatty-acid--CoA ligase (tetradecanoate), peroxisomal | CoA + ATP + tetradecanoate -> Diphosphate + AMP + Tetradecanoyl-CoA | peroxisome | 6.2.1.3 | PAS_chr4_0352 | -
r738: acyl-CpA oxidase (tetradecanoyl-CoA), peroxisomal | Oxygen + Tetradecanoyl-CoA -> H2O2 + trans-Tetradec-2-enoyl-CoA | peroxisome | 1.3.3.6 | PAS_chr1-4_0538 | -
r745: 3-hydroxyacyl-CoA dehydratase (3-hydroxytetradecanoyl-CoA), peroxisomal | (S)-3-Hydroxytetradecanoyl-CoA <-> H2O + trans-Tetradec-2-enoyl-CoA | peroxisome | 4.2.1.17 | PAS_chr2-1_0776 or PAS_chr4_0338 | -
r735: acetyl-CoA acyltransferase (hexadecanoyl-CoA), peroxisomal | CoA + 3-Oxooctadecanoyl-CoA -> Acetyl-CoA + Palmitoyl-CoA | peroxisome | 2.3.1.16 | PAS_chr2-2_0267 or PAS_chr2-1_0776 or PAS_chr1-3_0016 | -
r700: peroxisomal acyl-CoA thioesterase | H2O + Palmitoyl-CoA -> CoA + H+ + Hexadecanoate | peroxisome | - | PAS_chr2-1_0545 | -
r642: fatty-acid--CoA ligase (hexadecanoate), peroxisomal | CoA + ATP + Hexadecanoate -> Diphosphate + AMP + Palmitoyl-CoA | peroxisome | 6.2.1.3 | PAS_chr4_0352 | -
r739: acyl-CoA oxidase (hexadecanoyl-CoA), peroxisomal | Oxygen + Palmitoyl-CoA -> H2O2 + trans-Hexadec-2-enoyl-CoA | peroxisome | 1.3.3.6 | PAS_chr1-4_0538 | -
r746: 3-hydroxyacyl-CoA dehydratase (3-hydroxyhexadecanoyl-CoA), peroxisomal | (S)-3-Hydroxyhexadecanoyl-CoA <-> H2O + trans-Hexadec-2-enoyl-CoA | peroxisome | 4.2.1.17 | PAS_chr2-1_0776 or PAS_chr4_0338 | -
r742: 3-hydroxyacyl-CoA dehydratase (3-hydroxyhexacosyl-CoA), peroxisomal | (S)-3-Hydroxyhexacosyl-CoA <-> H2O + trans-hexacosa-2-enoyl-CoA | peroxisome | 4.2.1.17 | PAS_chr2-1_0776 or PAS_chr4_0338 | -
r748: 3-hydroxyacyl-CoA dehydrogenase (3-oxohexacosyl-CoA), peroxisomal | NAD+ + (S)-3-Hydroxyhexacosyl-CoA <-> H+ + NADH + 3-Oxohexacosyl-CoA | peroxisome | 1.1.1.35 | PAS_chr4_0368 or PAS_chr4_0988 or PAS_chr2-1_0776 | -
r729: acetyl-CoA acyltransferase (tetracosanoyl-CoA), peroxisomal | CoA + 3-Oxohexacosyl-CoA -> Acetyl-CoA + Tetracosanoyl-CoA | peroxisome | 2.3.1.16 | PAS_chr2-2_0267 or PAS_chr2-1_0776 or PAS_chr1-3_0016 | -
r108: Docosanoyl-CoA[x]:oxygen 2-oxidoreductase | Oxygen + Tetracosanoyl-CoA -> H2O2 + trans-Tetracosa-2-enoyl-CoA | peroxisome | 1.3.3.6 | PAS_chr1-4_0538 | -
r728: 3-hydroxyacyl-CoA dehydratase (3-hydroxyisobutyryl-CoA) (mitochondria) | H2O + trans-Tetracosa-2-enoyl-CoA -> 3-Hydroxytetracosanoyl-CoA | peroxisome | 4.2.1.17 | PAS_chr4_0338 | -
r716: (S)-3-Hydroxydocosanoyl-CoA:NAD+ oxidoreductase | NAD+ + 3-Hydroxytetracosanoyl-CoA -> H+ + NADH + 3-oxotetracosanoyl-CoA | peroxisome | 1.1.1.35 | PAS_chr4_0368 or PAS_chr4_0988 | -
r719: Docosanoyl-CoA:acetyl-CoA C-acyltransferase | CoA + 3-oxotetracosanoyl-CoA -> Acetyl-CoA + Docosanoyl-CoA | peroxisome | 2.3.1.16 | PAS_chr1-4_0538 | -
r721: Docosanoyl-CoA[x]:oxygen 2-oxidoreductase | Oxygen + Docosanoyl-CoA -> H2O2 + trans-Docosa-2-enoyl-CoA | peroxisome | 1.3.3.6 | PAS_chr1-4_0538 | -
r727: (S)-3-Hydroxydocosanoyl-CoA hydro-lyase | H2O + trans-Docosa-2-enoyl-CoA -> 3-Hydroxydocosanoyl-CoA | peroxisome | 4.2.1.17 | PAS_chr4_0338 | -
r715: (S)-3-Hydroxydocosanoyl-CoA:NAD+ oxidoreductase | NAD+ + 3-Hydroxydocosanoyl-CoA -> H+ + NADH + 3-oxodocosanoyl-CoA | peroxisome | 1.1.1.35 | PAS_chr4_0368 or PAS_chr4_0988 | -
r718: Docosanoyl-CoA:acetyl-CoA C-acyltransferase | CoA + 3-oxodocosanoyl-CoA -> Acetyl-CoA + Eicosanoyl-CoA | peroxisome | 2.3.1.16 | PAS_chr1-4_0538 | -
r720: Eicosanoyl-CoA:oxygen 2-oxidoreductase | Oxygen + Eicosanoyl-CoA -> H2O2 + trans-Eicosa-2-enoyl-CoA | peroxisome | 1.3.3.6 | PAS_chr1-4_0538 | -
r726: (S)-3-Hydroxyeicosanoyl-CoA hydro-lyase | H2O + trans-Eicosa-2-enoyl-CoA -> 3-Hydroxyeicosanoyl-CoA | peroxisome | 4.2.1.17 | PAS_chr4_0338 | -
r714: (S)-3-Hydroxyeicosanoyl-CoA:NAD+ oxidoreductase | NAD+ + 3-Hydroxyeicosanoyl-CoA -> H+ + NADH + 3-oxoicosanoyl-CoA | peroxisome | 1.1.1.35 | PAS_chr4_0368 or PAS_chr4_0988 | -
r717: Eicosanoyl-CoA:acetyl-CoA C-acyltransferase | CoA + 3-oxoicosanoyl-CoA -> Acetyl-CoA + Stearoyl-CoA | peroxisome | 2.3.1.16 | PAS_chr1-4_0538 | -
r704: peroxisomal acyl-CoA thioesterase | H2O + Stearoyl-CoA -> CoA + H+ + octadecanoate | peroxisome | - | PAS_chr2-1_0545 | -
r626: fatty-acid--CoA ligase (octadecanoate) | CoA + ATP + octadecanoate -> Diphosphate + AMP + Stearoyl-CoA | peroxisome | - | PAS_chr4_0352 or PAS_chr2-1_0545 | -
r740: acyl-CoA oxidase (octadecanoyl-CoA), peroxisomal | Oxygen + Stearoyl-CoA -> H2O2 + trans-Octadec-2-enoyl-CoA | peroxisome | 1.3.3.6 | PAS_chr1-4_0538 | -
r747: 3-hydroxyacyl-CoA dehydratase (3-hydroxyoctadecanoyl-CoA), peroxisomal | (S)-3-Hydroxyoctadecanoyl-CoA <-> H2O + trans-Octadec-2-enoyl-CoA | peroxisome | 4.2.1.17 | PAS_chr2-1_0776 or PAS_chr4_0338 | -
r693: peroxisomal acyl-CoA thioesterase | H2O + Tetracosanoyl-CoA -> CoA + H+ + tetracosanoate | peroxisome | - | PAS_chr2-1_0545 | -
r636: fatty-acid--CoA ligase (n-C24:0), peroxisomal | CoA + ATP + tetracosanoate -> Tetracosanoyl-CoA + Diphosphate + AMP | peroxisome | 6.2.1.3 | PAS_chr1-4_0080 | -
r749: 3-hydroxyacyl-CoA dehydrogenase (3-oxodecanoyl-CoA), peroxisomal | H+ + NADH + 3-Oxodecanoyl-CoA <-> NAD+ + (S)-3-Hydroxydecanoyl-CoA | peroxisome | 1.1.1.35 | PAS_chr4_0368 or PAS_chr4_0988 or PAS_chr2-1_0776 | -
r750: 3-hydroxyacyl-CoA dehydrogenase (3-oxodecanoyl-CoA), peroxisomal | H+ + NADH + 3-Oxododecanoyl-CoA <-> NAD+ + (S)-3-Hydroxydodecanoyl-CoA | peroxisome | 1.1.1.35 | PAS_chr4_0368 or PAS_chr4_0988 or PAS_chr2-1_0776 | -
r751: 3-Hydroxyacyl-CoA dehydrogenase (3-oxotetradecanoyl-CoA), peroxisomal | H+ + NADH + 3-Oxotetradecanoyl-CoA <-> NAD+ + (S)-3-Hydroxytetradecanoyl-CoA | peroxisome | 1.1.1.35 | PAS_chr4_0368 or PAS_chr4_0988 or PAS_chr2-1_0776 | -
r752: 3-hydroxyacyl-CoA dehydrogenase (3-oxohexadecanoyl-CoA), peroxisomal | H+ + NADH + 3-Oxohexadecanoyl-CoA <-> NAD+ + (S)-3-Hydroxyhexadecanoyl-CoA | peroxisome | 1.1.1.35 | PAS_chr4_0368 or PAS_chr4_0988 or PAS_chr2-1_0776 | -
r753: 3-hydroxyacyl-CoA dehydrogenase (3-oxooctadecanoyl-CoA), peroxisomal | H+ + NADH + 3-Oxooctadecanoyl-CoA <-> NAD+ + (S)-3-Hydroxyoctadecanoyl-CoA | peroxisome | 1.1.1.35 | PAS_chr4_0368 or PAS_chr4_0988 or PAS_chr2-1_0776 | -
r765: GTP cyclohydrolase I | H2O + GTP -> H+ + formate + 2-Amino-4-hydroxy-6-(erythro-1,2,3-trihydroxypropyl)dihydropteridine triphosphate | cytosol | 3.5.4.16 | PAS_chr1-1_0062 | -
r760: alkaline phosphatase (Dihydroneopterin) | 3 H2O + 2-Amino-4-hydroxy-6-(erythro-1,2,3-trihydroxypropyl)dihydropteridine triphosphate -> 2 H+ + 3 Phosphate + Dihydroneopterin | cytosol | 3.1.3.1 | PAS_chr2-2_0084 | -
r761: Dihydroneopterin monophosphate dephosphorylase | H2O + 2-Amino-4-hydroxy-6-(erythro-1,2,3-trihydroxypropyl)dihydropteridine triphosphate -> Diphosphate + Dihydroneopterin monophosphate | cytosol | - | NA | -
r763: Dihydroneopterin monophosphate dephosphorylase | H2O + Dihydroneopterin monophosphate -> Phosphate + Dihydroneopterin | cytosol | 3.6.3.16 | PAS_chr4_0405 | -
r770: Dihydroneopterin triphosphate pyrophosphatase | H2O + 2-Amino-4-hydroxy-6-(erythro-1,2,3-trihydroxypropyl)dihydropteridine triphosphate -> H+ + Diphosphate + Dihydroneopterin monophosphate | cytosol | - | - | -
r776: GTP 8,9-hydrolase | H+ + H2O + GTP -> faptp | cytosol | - | PAS_chr1-1_0062 | -
r778: formamidopyrimidine nucleoside triphosphate amidohydrolase | H2O + faptp -> 2 H+ + formate + 25daptp | cytosol | - | PAS_chr1-1_0062 | -
r779: 2,5-Diaminopyrimidine nucleoside triphosphate mutase | 25daptp -> a4oxptp | cytosol | - | PAS_chr1-1_0062 | -
r777: 2-Amino-4-hydroxy-6-(erythro-1,2,3-trihydroxypropyl) dihydropteridine triphosphate hydrolase | a4oxptp -> H2O + 2-Amino-4-hydroxy-6-(erythro-1,2,3-trihydroxypropyl)dihydropteridine triphosphate | cytosol | - | PAS_chr1-1_0062 | -
r781: dihydroneopterin aldolase | Dihydroneopterin -> 2-Amino-4-hydroxy-6-hydroxymethyl-7,8-dihydropteridine + Glycolaldehyde | mitochondrion | 4.1.2.25, 2.7.6.3, 2.5.1.15 | PAS_chr2-2_0302 | -
r780: 2-amino-4-hydroxy-6-hydroxymethyldihydropteridine diphosphokinase, mitochondrial | ATP + 2-Amino-4-hydroxy-6-hydroxymethyl-7,8-dihydropteridine -> H+ + AMP + 2-Amino-4-hydroxy-6-hydroxymethyl-7,8-dihydropteridine diphosphate | mitochondrion | 4.1.2.25, 2.7.6.3, 2.5.1.15 | PAS_chr2-2_0302 | -
r782: dihydropteroate synthase, mitochondrial | 2-Amino-4-hydroxy-6-hydroxymethyl-7,8-dihydropteridine diphosphate + 4-Aminobenzoate -> Diphosphate + Dihydropteroate | mitochondrion | 4.1.2.25, 2.7.6.3, 2.5.1.15 | PAS_chr2-2_0302 | -
r783: dihydropteroate synthase, mitochondrial | 2-Amino-4-hydroxy-6-hydroxymethyl-7,8-dihydropteridine + 4-Aminobenzoate -> H2O + Dihydropteroate | mitochondrion | 4.1.2.25, 2.7.6.3, 2.5.1.15 | PAS_chr2-2_0302 | -
r798: mannose-1-phosphate guanylyltransferase | H+ + GTP + D-Mannose 1-phosphate -> Diphosphate + GDP-D-mannose | cytosol | 2.7.7.13 | PAS_chr3_0870 | -
r808: mannose-1-phosphate guanylyltransferase (GDP) | H+ + GDP + D-Mannose 1-phosphate <-> Phosphate + GDP-D-mannose | cytosol | - | PAS_chr2-1_0093 or PAS_chr3_0870 | -
r903: Glycolipid 1,3-alpha D mannosyltransferase | Beta-D-Mannosyldiacetylchitobiosyldiphosphodolichol + GDP-D-mannose -> H+ + GDP + Alpha-D-mannosyl-beta-D-mannosyl diacylchitobiosyldiphosphodolichol | cytosol | - | NA | -
r904: Glycolipid 1,6-alpha D mannosyltransferase | GDP-D-mannose + Alpha-D-mannosyl-beta-D-mannosyl diacylchitobiosyldiphosphodolichol -> H+ + GDP + (alpha-D-mannosyl)2-beta-D-mannosyl-diacetylchitobiosyldiphosphodolichol | cytosol | - | NA | -
r905: Glycolipid 1,2-alpha-D-mannosyltransferase, Golgi apparatus | GDP-D-mannose + (alpha-D-mannosyl)2-beta-D-mannosyl-diacetylchitobiosyldiphosphodolichol -> H+ + GDP + (alpha-D-mannosyl)3-beta-D-mannosyl-diacetylchitodiphosphodolichol | cytosol | 2.4.1.- | PAS_chr3_1162 or PAS_chr2-2_0201 or PAS_chr1-4_0050 or PAS_chr2-2_0105 | -
r906: Glycolipid 1,2-alpha-D-mannosyltransferase, Golgi apparatus | GDP-D-mannose + (alpha-D-mannosyl)3-beta-D-mannosyl-diacetylchitodiphosphodolichol -> H+ + GDP + (alpha-D-Mannosyl)4-beta-D-mannosyl-diacetylchitobiosyldiphosphodolichol | cytosol | 2.4.1.- | PAS_chr3_1162 or PAS_chr2-2_0201 or PAS_chr1-4_0050 or PAS_chr2-2_0105 | -
r1022: Glycosyltransferases | GDP-D-mannose + (GlcNAc)2 (Man)2 (PP-Dol)1 -> GDP + (GlcNAc)2 (Man)3 (PP-Dol)1 | cytosol | - | PAS_chr3_0929 or PAS_chr3_0882 or PAS_chr3_0620 or PAS_chr3_0999 or PAS_chr3_0386 or PAS_chr2-2_0036 or PAS_chr2-2_0125 or PAS_chr2-2_0039 or PAS_chr4_0471 or PAS_chr4_0451 or PAS_chr2-1_0549 or PAS_chr4_0450 or PAS_chr1-4_0696 or PAS_chr1-4_0475 or PAS_chr1-4_0417 | -
r1026: GDP-mannose:glycolipid 1,2-alpha-D-mannosyltransferase | GDP-D-mannose + (GlcNAc)2 (Man)3 (PP-Dol)1 -> GDP + (GlcNAc)2 (Man)4 (PP-Dol)1 | cytosol | - | - | -
r1028: GDP-mannose:glycolipid 1,2-alpha-D-mannosyltransferase | GDP-D-mannose + (GlcNAc)2 (Man)4 (PP-Dol)1 -> GDP + (GlcNAc)2 (Man)5 (PP-Dol)1 | cytosol | - | - | -
r1049: initiation-specific alpha-1,6-mannosyltransferase | GDP-D-mannose + (GlcNAc)2 (Man)8 (Asn)1 -> GDP + (GlcNAc)2 (Man)9 (Asn)1 | cytosol | - | PAS_chr1-3_0251 | -
r802: L-rhamnose 1-dehydrogenase | NADP+ + L-Rhamnose -> H+ + NADPH + L-Rhamnono-1,4-lactone | cytosol | 1.1.1.378, 1.1.1.377 | PAS_chr4_0338 | -
r804: L-rhamnono-1,4-lactonase | H2O + L-Rhamnono-1,4-lactone -> L-Rhamnonate | cytosol | 3.1.1.65 | PAS_chr4_0339 | -
r805: L-rhamnonate dehydratase | L-Rhamnonate -> H2O + 2-Dehydro-3-deoxy-L-rhamnonate | cytosol | 4.2.1.90 | PAS_chr1-4_0075 | -
r806: 2-dehydro-3-deoxy-L-rhamnonate (S)-lactaldehyde lyase | 2-Dehydro-3-deoxy-L-rhamnonate -> Pyruvate + L-Lactaldehyde | cytosol | 4.1.2.53 | PAS_chr4_0341 or PAS_chr4_0577 | -
r816: L-rhamnose dehydrogenase | NAD+ + L-Rhamnose <-> H+ + NADH + L-Rhamnono-1,4-lactone | cytosol | - | PAS_chr4_0338 | -
r817: L-rhamnonic acid lactonase | H2O + L-Rhamnono-1,4-lactone <-> H+ + rham | cytosol | - | PAS_chr4_0339 | -
r818: L-rhamnonate dehydratase | rham -> H2O + kdr | cytosol | - | PAS_chr1-4_0075 | -
r819: 2-keto-3-deoxy-L-rhamnonate aldolase | kdr -> Pyruvate + L-Lactaldehyde | cytosol | - | PAS_chr4_0341 | -
r803: L-rhamnose 1-dehydrogenase | NAD+ + L-Rhamnose -> H+ + NADH + L-Rhamnono-1,4-lactone | cytosol | 1.1.1.378, 1.1.1.377 | PAS_chr4_0338 | -
r863: phosphatidylglycerophosphatase GEP4 | H2O + Phosphatidylglycerophosphate, yeast-specific -> Phosphate + Phosphatidylglycerol, yeast-specific | cytosol | 3.1.3.27 | PAS_chr1-4_0572 | -
r889: primary-amine oxidase | H2O + O2 + Cadaverine -> Ammonium + Hydrogen peroxide + 5-Aminopentanal | cytosol | - | PAS_chr2-1_0307 or PAS_chr4_0621 or PAS_chr1-4_0441 | -
r907: dolichyl-phosphate-mannose-protein mannosyltransferase | Dolichyl phosphate D-mannose <-> H+ + Dolichyl phosphate + (Man)1 (Ser/Thr)1 | endoplasmic reticulum | 2.4.1.109 | PAS_chr2-1_0256 or PAS_chr2-1_0212 or PAS_chr4_0777 or PAS_chr1-1_0286 | -
r915: Phosphatidylinositol glycan | Dolichyl phosphate D-mannose + G00149 <-> H+ + Dolichyl phosphate + G00140 | endoplasmic reticulum | 2.4.1.- | PAS_chr3_0929 or PAS_chr3_0882 or PAS_chr3_0620 or PAS_chr3_0999 or PAS_chr3_0386 or PAS_chr2-2_0036 or PAS_chr2-2_0125 or PAS_chr2-2_0039 or PAS_chr4_0471 or PAS_chr4_0451 or PAS_chr2-1_0549 or PAS_chr4_0450 or PAS_chr1-4_0696 or PAS_chr1-4_0475 or PAS_chr1-4_0417 | -
r1058: dolichyl-phosphate phosphohydrolase | H2O + Dolichyl phosphate -> Phosphate + Dolichol | endoplasmic reticulum | 3.1.3.51 | - | -
r917: M4C phosphoethanolaminyl transferase, endoplasmic reticulum | phosphatidylethanolamine, yeast-specific + G00140 <-> 1,2-Diacylglycerol, yeast-specific + (GlcN)1 (Ino(acyl)-P)1 (Man)4 (EtN)2 (P)2 | endoplasmic reticulum | 2.7.-.- | PAS_chr1-4_0381 | -
r916: M4B phosphoethanolaminyl transferase, endoplasmic reticulum | phosphatidylethanolamine, yeast-specific + (GlcN)1 (Ino(acyl)-P)1 (Man)4 (EtN)2 (P)2 <-> 1,2-Diacylglycerol, yeast-specific + (GlcN)1 (Ino(acyl)-P)1 (Man)4 (EtN)3 (P)3 | endoplasmic reticulum | 2.7.-.- | PAS_chr2-2_0076 | -
r908: O-linked mannosyl transferase | GDP-D-mannose + (Man)1 (Ser/Thr)1 -> GDP + (Man)2 (Ser/Thr)1 | Golgi apparatus | 2.4.1.- | PAS_chr2-1_0256 or PAS_chr2-1_0212 or PAS_chr4_0777 or PAS_chr1-1_0286 or PAS_chr1-3_0138 or PAS_chr3_0215 | -
r909: O-linked mannosyl transferase | GDP-D-mannose + (Man)2 (Ser/Thr)1 -> GDP + (Man)3 (Ser/Thr)1 | Golgi apparatus | 2.4.1.- | PAS_chr2-1_0256 or PAS_chr2-1_0212 or PAS_chr4_0777 or PAS_chr1-1_0286 or PAS_chr1-3_0138 or PAS_chr3_0215 | -
r1642: O-glycan contribution to mannan | (Man)3 (Ser/Thr)1 -> 3 Mannan | Golgi apparatus | - | - | -
r918: glucosaminylphosphatidyl inositol acetyltransferase | D-glucosaminylphosphatidylinositol + Palmitoyl-CoA <-> G00145 + CoA | endoplasmic reticulum | 2.3.-.- | PAS_chr3_0369 or PAS_chr3_0454 | -
r911: Phosphatidylinositol glycan | Dolichyl phosphate D-mannose + G00145 -> H+ + Dolichyl phosphate + G00146 | endoplasmic reticulum | 2.4.1.- | PAS_chr3_0929 or PAS_chr3_0882 or PAS_chr3_0620 or PAS_chr3_0999 or PAS_chr3_0386 or PAS_chr2-2_0036 or PAS_chr2-2_0039 or PAS_chr4_0471 or PAS_chr4_0451 or PAS_chr2-1_0549 or PAS_chr4_0450 or PAS_chr1-4_0696 or PAS_chr1-4_0475 or PAS_c034_0037 | -
r912: H2 phosphoethanolaminyl transferase, endoplasmic reticulum | G00146 + phosphatidylethanolamine, yeast-specific -> 1,2-Diacylglycerol, yeast-specific + G00147 | endoplasmic reticulum | 2.7.-.- | - | -
r913: Phosphatidylinositol glycan | Dolichyl phosphate D-mannose + G00147 -> H+ + Dolichyl phosphate + G00148 | endoplasmic reticulum | 2.4.1.- | PAS_chr3_0929 or PAS_chr3_0882 or PAS_chr3_0620 or PAS_chr3_0999 or PAS_chr3_0386 or PAS_chr2-2_0036 or PAS_chr2-2_0039 or PAS_chr4_0471 or PAS_chr4_0451 or PAS_chr2-1_0549 or PAS_chr4_0450 or PAS_chr1-4_0696 or PAS_chr1-4_0475 or PAS_chr1-4_0417 or PAS_c034_0037 | -
r910: Phosphatidylinositol glycan | Dolichyl phosphate D-mannose + G00148 -> Dolichyl phosphate + G00149 | endoplasmic reticulum | 2.4.1.- | PAS_chr3_0929 or PAS_chr3_0882 or PAS_chr3_0620 or PAS_chr3_0999 or PAS_chr3_0386 or PAS_chr2-2_0036 or PAS_chr2-2_0125 or PAS_chr2-2_0039 or PAS_chr4_0471 or PAS_chr4_0451 or PAS_chr2-1_0549 or PAS_chr4_0450 or PAS_chr1-4_0696 or PAS_chr1-4_0475 or PAS_chr1-4_0417 | -
r914: H6 phosphoethanolaminyl transferase, endoplasmic reticulum | G00149 + phosphatidylethanolamine, yeast-specific -> 1,2-Diacylglycerol, yeast-specific + G13044 | endoplasmic reticulum | 2.7.-.- | PAS_chr1-4_0381 or PAS_chr4_0652 | -
r919: Phosphatidylinositol glycan | Dolichyl phosphate D-mannose + G00149 <-> H+ + Dolichyl phosphate + G00140 | Golgi apparatus | 2.4.1.- | PAS_chr2-2_0125 | -
r927: allantoinase, reversible reaction | H2O + Allantoin <-> H+ + Allantoate | cytosol | 3.5.2.5 | PAS_chr1-3_0023 | -
r926: Allantoate amidinohydrolase, reversible | H2O + Allantoate -> Urea + (-)-Ureidoglycolate | cytosol | 3.5.3.4 | PAS_chr2-1_0749 | -
r946: inositol-1,4,5-triphosphate 6-kinase, nucleus | ATP + 1D-myo-Inositol 1,4,5-trisphosphate -> ADP + H+ + 1D-myo-Inositol 1,4,5,6-tetrakisphosphate | nucleus | 2.7.1.151 | PAS_chr1-4_0293 | -
r945: inositol-1,4,5,6- tetrakisphosphate 3-kinase, nucleus | ATP + 1D-myo-Inositol 1,4,5,6-tetrakisphosphate -> ADP + H+ + 1D-myo-Inositol 1,3,4,5,6-pentakisphosphate | nucleus | 2.7.1.151 | PAS_chr1-4_0293 | -
r948: inositol-1,3,4,5,6-pentakisphosphate 2-kinase, nuclear | ATP + 1D-myo-Inositol 1,3,4,5,6-pentakisphosphate -> ADP + H+ + myo-Inositol hexakisphosphate | nucleus | - | PAS_chr3_0630 | -
r947: inositol-1,4,5-trisphosphate 3-kinase, nucleus | ATP + 1D-myo-Inositol 1,4,5-trisphosphate -> ADP + H+ + 1D-myo-Inositol 1,3,4,5-tetrakisphosphate | nucleus | 2.7.1.127 | PAS_chr1-4_0293 | -
r1345: inositol-1,3,4,5-triphosphate 6-kinase, nucleus | ATP + 1D-myo-Inositol 1,3,4,5-tetrakisphosphate -> ADP + H+ + 1D-myo-Inositol 1,3,4,5,6-pentakisphosphate | nucleus | - | PAS_chr1-4_0293 | -
r949: phosphatidylinositol 4-kinase, nuclear, yeast-specifc | ATP + phosphatidyl-1D-myo-inositol, yeast-specific -> ADP + H+ + 1-Phosphatidyl-1D-myo-inositol 4-phosphate | nucleus | - | PAS_chr1-4_0380 | -
r968: myo-inositol 3-phosphatase | H2O + 1D-myo-Inositol 3-phosphate -> Phosphate + myo-Inositol | cytosol | - | PAS_chr4_0730 | -
r980: ATP:lipoate adenylyltransferase | ATP + H+ + Lipoate -> Diphosphate + Lipoyl_AMP | cytosol | - | PAS_chr4_0691 | -
r981: lipoate protein ligase | Lipoyl_AMP + Apoprotein -> 2 H+ + AMP + Protein N6-(lipoyl)lysine | cytosol | - | PAS_chr4_0691 | -
r984: catalase | 2 Hydrogen peroxide -> 2 H2O + O2 | cytosol | 1.11.1.6 | PAS_chr2-2_0131 | -
r990: catalase | 2 H2O2 -> 2 H2O + Oxygen | peroxisome | 1.11.1.6 | PAS_chr2-2_0131 | -
r991: Alcohol oxidase | Oxygen + Methanol -> H2O2 + Formaldehyde | peroxisome | 1.1.3.13 | PAS_chr4_0821 or PAS_chr4_0152 | -
r992: Dihydroxyacetone synthase | Formaldehyde + D-Xylulose 5-phosphate -> Glyceraldehyde 3-phosphate + Dihydroxyacetone | peroxisome | 2.2.1.3 | PAS_chr3_0832 or PAS_chr3_0834 | -
r995: superoxide dismutase | 2 H+ + 2 Superoxide anion -> O2 + Hydrogen peroxide | cytosol | - | PAS_chr4_0786 or PAS_chr1-1_0275 | -
r996: superoxide dismutase | 2 H+ + 2 Superoxide anion -> O2 + Hydrogen peroxide | mitochondrion | - | PAS_chr2-1_0230 and PAS_chr1-4_0071 and PAS_chr4_0788 and PAS_chr1-1_0275 | -
r1016: cystathione b-lyase, peroxisomal | H2O + L-Cystathionine -> Ammonium + Pyruvate + L-Homocysteine | peroxisome | 4.4.1.8 | PAS_chr2-1_0358 | -
r1024: dolichyl-diphosphooligosaccharide---protein glycotransferase | Protein asparagine + (Glc)3(GlcNAc)2(Man)9(PP-Dol)1 -> Dolichyl diphosphate + (Glc)3(GlcNAc)2(Man)9(Asn)1 | cytosol | - | PAS_chr1-4_0685 or PAS_chr2-1_0423 | -
r1040: GCS1 | H2O + (Glc)3(GlcNAc)2(Man)9(Asn)1 -> D-Glucose + (Glc)2(GlcNAc)2(Man)9(Asn)1 | cytosol | - | PAS_chr1-1_0215 | -
r1045: GANAB | H2O + (Glc)2(GlcNAc)2(Man)9(Asn)1 -> D-Glucose + (Glc)1(GlcNAc)2(Man)9(Asn)1 | cytosol | - | PAS_chr2-1_0778 | -
r1046: GANAB | H2O + (Glc)1(GlcNAc)2(Man)9(Asn)1 -> D-Glucose + (GlcNAc)2(Man)9(Asn)1 | cytosol | - | PAS_chr2-1_0778 | -
r1041: mannosyl-oligosaccharide 1,2-alpha-mannosidase | 4 H2O + (GlcNAc)2(Man)9(Asn)1 -> 4 D-Mannose + (GlcNAc)2(Man)5(Asn)1 | cytosol | - | PAS_chr2-1_0753 or PAS_chr3_0891 | -
r1042: mannosyl-oligosaccharide 1,2-alpha-mannosidase | 2 H2O + (GlcNAc)2(Man)5(Asn)1 -> 2 D-Mannose + (GlcNAc)2(Man)3(Asn)1 | cytosol | - | PAS_chr2-1_0753 or PAS_chr3_0891 | -
r1043: alpha-mannosidase | H2O + (GlcNAc)2(Man)3(Asn)1 -> D-Mannose + (GlcNAc)2(Man)2(Asn)1 | cytosol | - | PAS_chr4_0790 | -
r1044: alpha-mannosidase | H2O + (GlcNAc)2(Man)2(Asn)1 -> D-Mannose + (GlcNAc)2(Man)1(Asn)1 | cytosol | - | PAS_chr4_0790 | -
r1039: OST | H2O + (Glc)3(GlcNAc)2(Man)9(PP-Dol)1 -> D-Glucose + (Glc)2(GlcNAc)2(Man)9(Asn)1 | cytosol | - | PAS_chr1-3_0248 and PAS_chr2-1_0423 and PAS_chr2-2_0346 and PAS_chr3_0741 and PAS_chr3_1142 and PAS_chr4_0610 | -
r1047: glucan 1,3-alpha-glucosidase | H2O + (Glc)1 (GlcNAc)2 (Man)9 (Asn)1 -> D-Glucose + (GlcNAc)2 (Man)9 (Asn)1 | cytosol | - | PAS_chr2-1_0778 | -
r1050: alpha 1,2-mannosyloligosaccharide alpha-D-mannohydrolase | H2O + (GlcNAc)2 (Man)9 (Asn)1 -> D-Mannose + (GlcNAc)2 (Man)8 (Asn)1 | cytosol | - | PAS_chr2-1_0753 or PAS_chr3_0891 | -
r1053: Dolichyl-phosphate-mannose--protein mannosyltransferase, endoplasmic reticular | Dolichyl phosphate D-mannose -> H+ + Dolichyl phosphate + Mannan | endoplasmic reticulum | 2.4.1.109 | PAS_chr2-1_0212 or PAS_chr4_0777 or PAS_chr2-1_0256 | -
r1059: ALG3 | Dolichyl phosphate D-mannose + (alpha-D-Mannosyl)4-beta-D-mannosyl-diacetylchitobiosyldiphosphodolichol -> H+ + Dolichyl phosphate + (GlcNAc)2(Man)6(PP-Dol)1 | endoplasmic reticulum | 2.4.1.258 | PAS_chr4_0712 | -
r1060: ALG9 | Dolichyl phosphate D-mannose + (GlcNAc)2(Man)6(PP-Dol)1 -> H+ + Dolichyl phosphate + (GlcNAc)2(Man)7(PP-Dol)1 | endoplasmic reticulum | 2.4.1.259 | PAS_chr2-2_0036 | -
r1061: ALG12 | Dolichyl phosphate D-mannose + (GlcNAc)2(Man)7(PP-Dol)1 -> H+ + Dolichyl phosphate + (GlcNAc)2(Man)8(PP-Dol)1 | endoplasmic reticulum | 2.4.1.260 | PAS_chr4_0544 | -
r1062: ALG9 | Dolichyl phosphate D-mannose + (GlcNAc)2(Man)8(PP-Dol)1 -> H+ + Dolichyl phosphate + (GlcNAc)2(Man)9(PP-Dol)1 | endoplasmic reticulum | 2.4.1.261 | PAS_chr2-2_0036 | -
r1055: ALG6 | Dolichyl beta-D-glucosyl phosphate + (GlcNAc)2(Man)9(PP-Dol)1 -> H+ + Dolichyl phosphate + (Glc)1(GlcNAc)2(Man)9(PP-Dol)1 | endoplasmic reticulum | 2.4.1.267 | PAS_chr2-1_0549 | -
r1056: ALG8 | Dolichyl beta-D-glucosyl phosphate + (Glc)1(GlcNAc)2(Man)9(PP-Dol)1 -> H+ + Dolichyl phosphate + (Glc)2(GlcNAc)2(Man)9(PP-Dol)1 | endoplasmic reticulum | 2.4.1.265 | PAS_chr3_0999 | -
r1057: ALG10 | Dolichyl beta-D-glucosyl phosphate + (Glc)2(GlcNAc)2(Man)9(PP-Dol)1 -> H+ + Dolichyl phosphate + (Glc)3(GlcNAc)2(Man)9(PP-Dol)1 | endoplasmic reticulum | 2.4.1.256 | PAS_chr1-4_0475 | -
r1054: STT | (Glc)3(GlcNAc)2(Man)9(PP-Dol)1 -> Dolichyl diphosphate + (Glc)3(GlcNAc)2(Man)9(Asn)1 | endoplasmic reticulum | 2.4.1.119 | PAS_chr1-3_0248 and PAS_chr2-1_0423 and PAS_chr2-2_0346 and PAS_chr3_0741 and PAS_chr3_1142 and PAS_chr4_0610 | -
r1068: Dolichyl-diphosphate phosphohydrolase | H2O + Dolichyl diphosphate -> Phosphate + H+ + Dolichyl phosphate | endoplasmic reticulum | 3.6.1.43 | PAS_chr4_0264 | -
r1063: mannosyl-oligosaccharide glucosidase, endoplasmic reticulum | H2O + (Glc)3(GlcNAc)2(Man)9(Asn)1 -> D-Glucose + (Glc)2(GlcNAc)2(Man)9(Asn)1 | endoplasmic reticulum | 3.2.1.106 | PAS_chr1-1_0215 | -
r1064: mannosyl-oligosaccharide glucosidase, endoplasmic reticulum | H2O + (Glc)2(GlcNAc)2(Man)9(Asn)1 -> D-Glucose + (Glc)1(GlcNAc)2(Man)9(Asn)1 | endoplasmic reticulum | 3.2.1.84 | PAS_chr2-1_0778 | -
r1065: mannosyl-oligosaccharide glucosidase, endoplasmic reticulum | H2O + (Glc)1(GlcNAc)2(Man)9(Asn)1 -> D-Glucose + (GlcNAc)2(Man)9(Asn)1 | endoplasmic reticulum | 3.2.1.84 | PAS_chr2-1_0778 | -
r1066: mannosyl-oligosaccharide 1,2-alpha-mannosidase, endoplasmic reticulum | H2O + (GlcNAc)2(Man)9(Asn)1 -> D-Mannose + G10694 | endoplasmic reticulum | 3.2.1.113 | PAS_chr2-1_0753 or PAS_chr3_0891 | -
r1071: Glycolipid 1,6-alpha-D-mannosyltransferase, Golgi apparatus | GDP-D-mannose + beta-D-Mannosyldiacetylchitobiosyldiphosphodolichol -> H+ + GDP + alpha-D-mannosyl-beta-D-mannosyl-diacetylchitobiosyldiphosphodolichol | Golgi apparatus | 2.4.1.131 | PAS_chr3_1162 or PAS_chr2-2_0201 or PAS_chr1-4_0050 or PAS_chr2-2_0105 | -
r1070: Glycolipid 1,3-alpha-D-mannosyltransferase, Golgi apparatus | GDP-D-mannose + alpha-D-mannosyl-beta-D-mannosyl-diacetylchitobiosyldiphosphodolichol -> H+ + GDP + (alpha-D-mannosyl)2-beta-D-mannosyl-diacetylchitobiosyldiphosphodolichol | Golgi apparatus | 2.4.1.131 | PAS_chr3_1162 or PAS_chr2-2_0201 or PAS_chr1-4_0050 or PAS_chr2-2_0105 | -
r1072: Glycolipid 1,2-alpha-D-mannosyltransferase, Golgi apparatus | GDP-D-mannose + (alpha-D-mannosyl)2-beta-D-mannosyl-diacetylchitobiosyldiphosphodolichol -> H+ + GDP + (alpha-D-mannosyl)3-beta-D-mannosyl-diacetylchitodiphosphodolichol | Golgi apparatus | 2.4.1.131 | PAS_chr3_1162 or PAS_chr2-2_0201 or PAS_chr1-4_0050 or PAS_chr2-2_0105 | -
r1073: Glycolipid 1,2-alpha-D-mannosyltransferase, Golgi apparatus | GDP-D-mannose + (alpha-D-mannosyl)3-beta-D-mannosyl-diacetylchitodiphosphodolichol -> H+ + GDP + (alpha-D-Mannosyl)4-beta-D-mannosyl-diacetylchitobiosyldiphosphodolichol | Golgi apparatus | 2.4.1.131 | PAS_chr3_1162 or PAS_chr2-2_0201 or PAS_chr1-4_0050 or PAS_chr2-2_0105 | -
r1074: initiation-specific alpha-1,6-mannosyltransferase | GDP-D-mannose + G10694 -> H+ + GDP + (GlcNAc)2(Man)9(Asn)1 | Golgi apparatus | 2.4.1.232 | PAS_chr1-3_0251 | -
r1641: N-glycan contribution to mannan and chitin | (GlcNAc)2(Man)9(Asn)1 -> 9 Mannan + 2 Chitin (monomer) | Golgi apparatus | - | - | -
r1075: alpha-mannosidase | H2O + (GlcNAc)1(Man)3 <-> (GlcNAc)1(Man)2 + D-Mannose | vacuole | 3.2.1.24 | PAS_chr4_0790 | -
r1083: NAD kinase | ATP + NAD+ -> ADP + H+ + NADP+ | cytosol | 2.7.1.23, 2.7.1.86 | PAS_chr4_0912 or PAS_chr1-4_0124 | -
r1094: NAD synthase (nh3), nuclear | ATP + Ammonium + Deamino-NAD+ -> H+ + Diphosphate + AMP + NAD+ | nucleus | - | PAS_chr4_0233 | -
r1095: NAD nucleosidase, mitochondrial | NAD+ + H2O -> H+ + Nicotinamide + ADP-ribose | mitochondrion | - | - | -
r1100: nicotinamidase, reversible, mitochondrial | H2O + Nicotinamide <-> Ammonium + Nicotinate | mitochondrion | 3.5.1.19 | PAS_chr3_0361 | -
r1099: NAPRTase, mitochondrial | H+ + Nicotinate + 5-Phospho-alpha-D-ribose 1-diphosphate -> Diphosphate + Nicotinate D-ribonucleotide | mitochondrion | 6.3.4.21 | PAS_chr2-1_0221 | -
r1102: nicotinate-nucleotide adenylyltransferase, mitochondrial | H+ + ATP + Nicotinate D-ribonucleotide -> Diphosphate + Deamino-NAD+ | mitochondrion | 2.7.7.1, 2.7.7.18 | PAS_chr1-4_0181 | -
r1103: NAD synthase (nh3) | ATP + Ammonium + Deamino-NAD+ -> NAD+ + H+ + Diphosphate + AMP | mitochondrion | 6.3.5.1 | PAS_chr4_0233 | -
r2394: NAD synthase (glutamine-hydrolysing) | ATP + H2O + Deamino-NAD+ + gln-L -> NAD+ + H+ + Diphosphate + L-Glutamate + AMP | mitochondrion | - | - | -
r1096: NADP phosphatase | H2O + NADP+ -> NAD+ + Phosphate | mitochondrion | - | - | -
r1098: NAD kinase, mitochondrial | NAD+ + ATP -> H+ + ADP + NADP+ | mitochondrion | 2.7.1.23, 2.7.1.86 | PAS_chr1-4_0124 or PAS_chr4_0912 | -
r1104: nicotinate-nucleotide diphosphorylase (carboxylating), mitochondrial | 2 H+ + 5-Phospho-alpha-D-ribose 1-diphosphate + Quinolinate -> CO2 + Diphosphate + Nicotinate D-ribonucleotide | mitochondrion | 2.4.2.19 | PAS_chr3_0915 | -
r1106: nitrilase | 2 H2O + Indole-3-acetonitrile -> Ammonium + Indole-3-acetate | cytosol | 3.5.5.1 | PAS_chr2-1_0037 or PAS_chr2-2_0070 or PAS_chr3_0743 | -
r1108: ribonucleoside-diphosphate reductase, nuclear | ADP + Reduced thioredoxin -> H2O + dADP + Oxidized thioredoxin | nucleus | 1.17.4.1 | PAS_chr4_0284 or PAS_chr4_0197 or PAS_chr1-1_0282 | -
r1109: ribonucleoside-diphosphate reductase (GDP), nuclear | Reduced thioredoxin + GDP -> H2O + Oxidized thioredoxin + dGDP | nucleus | 1.17.4.1 | PAS_chr4_0284 or PAS_chr4_0197 or PAS_chr1-1_0282 | -
r1110: ribonucleoside-diphosphate reductase (CDP), nuclear | Reduced thioredoxin + CDP -> H2O + Oxidized thioredoxin + dCDP | nucleus | 1.17.4.1 | PAS_chr4_0284 or PAS_chr4_0197 or PAS_chr1-1_0282 | -
r1111: ribonucleoside-diphosphate reductase (UDP), nuclear | Reduced thioredoxin + UDP -> H2O + Oxidized thioredoxin + dUDP | nucleus | 1.17.4.1 | PAS_chr4_0284 or PAS_chr4_0197 or PAS_chr1-1_0282 | -
r1113: uridylate kinase (dUMP), nuclear | ATP + dUMP <-> ADP + dUDP | nucleus | - | PAS_chr2-1_0543 | -
r1112: UMP kinase, nuclear | ATP + UMP <-> ADP + UDP | nucleus | - | PAS_chr2-1_0543 | -
r1114: nucleoside-diphosphatase (GDP), Golgi | H2O + GDP -> Phosphate + H+ + GMP | Golgi apparatus | 3.6.1.6 | PAS_chr4_0021 | -
r1115: nucleoside-triphosphatase (GTP) | H2O + GTP -> Phosphate + H+ + GDP | vacuole | 3.6.1.5 | PAS_chr1-4_0644 or PAS_chr4_0219 or PAS_chr1-4_0644 or PAS_chr3_0751 | -
r1116: nucleoside-diphosphate kinase (ATP:dIDP) | ATP + dIDP <-> ADP + dITP | cytosol | - | PAS_chr2-2_0059 | -
r1124: CMP nucleosidase | H2O + CMP -> alpha-D-Ribose 5-phosphate + Cytosine | cytosol | - | - | -
r1407: Cytosine deaminase | H+ + H2O + Cytosine -> Ammonium + Uracil | cytosol | 3.5.4.1 | PAS_chr2-1_0047 | -
r1131: 5'-nucleotidase (AMP) | H2O + AMP -> Phosphate + Adenosine | cytosol | - | - | -
r1135: Cyclic phosphodiesterase | H2O + 2',3'-Cyclic AMP -> H+ + AMP 2'-phosphate | cytosol | - | - | -
r1141: guanylate cyclase | GTP -> Diphosphate + 3',5'-Cyclic GMP | cytosol | - | PAS_chr4_0356 | -
r1439: 3',5'-cyclic-nucleotide phosphodiesterase | H2O + 3',5'-Cyclic GMP -> H+ + GMP | cytosol | 3.1.4.17 | PAS_FragB_0008 or PAS_chr1-4_0566 | -
r1148: dihydoorotic acid dehydrogenase | O2 + (S)-Dihydroorotate <-> Hydrogen peroxide + Orotate C5H3N2O4 | mitochondrion | - | PAS_chr2-2_0021 or PAS_chr2-1_0150 or PAS_chr3_0338 | -
r1158: nucleoside-triphosphatase (GTP) | H2O + GTP -> H+ + Phosphate + GDP | cytosol | - | PAS_chr1-4_0015 | -
r1159: Exo-1,3-beta-glucan glucohydrase | H2O + 1,3-beta-D-Glucan -> D-Glucose | extracellular space | 3.2.1.58 | PAS_chr2-1_0454 or PAS_chr4_0692 | -
r1160: 5'-nucleotidase (CMP) | H2O + CMP -> Phosphate + Cytidine | cytosol | 3.1.3.- | PAS_chr1-3_0130 | -
r1138: Cytidine hydrolase | H2O + Cytidine -> D-Ribose + Cytosine | cytosol | - | - | -
r1139: cytidine kinase (ATP) | ATP + Cytidine -> ADP + H+ + CMP | cytosol | - | PAS_chr2-1_0770 | -
r1169: cytidine kinase (GTP) | GTP + Cytidine -> H+ + GDP + CMP | cytosol | 2.7.1.48 | PAS_chr2-1_0770 | -
r1406: cytidine deaminase | H+ + H2O + Cytidine -> Ammonium + Uridine | cytosol | 3.5.4.5 | PAS_chr3_0726 | -
r1164: adentylate kinase (GTP) | AMP + GTP <-> ADP + GDP | cytosol | 2.7.4.3 | PAS_chr3_0257 | -
r1166: adenylate kinase | ATP + AMP <-> 2 ADP | cytosol | 2.7.4.3 | PAS_chr3_0257 | -
r1167: AMP nucleosidase | H2O + AMP -> alpha-D-Ribose 5-phosphate + Adenine | cytosol | 3.5.4.6 | PAS_c121_0009 | - Closed in the default model.
r1168: ATP diphosphohydrolase | ATP + 2 H2O -> 2 H+ + 2 Phosphate + AMP | cytosol | 3.6.1.5 | PAS_chr1-1_0063 | -
r1176: GTP diphosphohydrolase | 2 H2O + GTP -> 2 H+ + 2 Phosphate + GMP | cytosol | 3.6.1.5 | PAS_chr1-1_0063 | -
r1180: nucleoside-diphosphatase (ADP) | ADP + H2O -> H+ + Phosphate + AMP | cytosol | 3.6.1.5 | PAS_chr1-1_0063 | -
r1181: nucleoside-diphosphatase (GDP) | H2O + GDP -> H+ + Phosphate + GMP | cytosol | 3.6.1.5 | PAS_chr1-1_0063 or PAS_chr2-2_0017 | -
r1182: nucleoside-diphosphatase (UDP) | H2O + UDP -> H+ + Phosphate + UMP | cytosol | 3.6.1.5 | PAS_chr1-1_0063 | -
r1189: nucleoside-diphosphate kinase (ATP:GDP) | ATP + GDP <-> ADP + GTP | cytosol | 2.7.4.6 | PAS_chr2-2_0059 | -
r1211: adentylate kinase (GTP) | AMP + GTP <-> ADP + GDP | mitochondrion | 2.7.4.3 | PAS_chr2-1_0111 | -
r1212: adenylate kinase, mitochondrial | ATP + AMP <-> 2 ADP | mitochondrion | 2.7.4.3 | PAS_chr2-1_0111 | -
r1215: HCO3 equilibration reaction | H2O + CO2 <-> H+ + Bicarbonate | cytosol | - | NA | -
r1217: HCO3 equilibrium reaction, nuclear | H2O + CO2 <-> Bicarbonate + H+ | nucleus | 4.2.1.1 | - | -
r217: carbamoyl-phosphate synthase (glutamine-hydrolysing), nuclear | 2 ATP + H2O + Bicarbonate + L-Glutamine -> 2 ADP + 2 H+ + Phosphate + L-Glutamate + Carbamoyl phosphate | nucleus | 6.3.5.5 | NA | -
r1220: Leukotriene A-4 hydrolase | H2O + Leukotriene A4 -> Leukotriene B4 | cytosol | - | PAS_chr2-1_0487 | -
r1224: hydrogen peroxide reductase (thioredoxin), peroxisomal | H2O2 + Reduced thioredoxin <-> 2 H2O + Oxidized thioredoxin | peroxisome | - | PAS_chr4_0284 or PAS_chr1-4_0659 | -
r1225: Thioredoxin, nuclear, irreversible | Reduced thioredoxin + H2O2 -> 2 H2O + Oxidized thioredoxin | nucleus | - | PAS_chr4_0284 or PAS_chr1-1_0155 | -
r1230: Pectin hydrolase | H2O + Pectin -> D-Galacturonate | extracellular space | - | - | -